Listeria_monocytogenes_4a_L99 (opencobra/cobratoolbox): Thiamine metabolism
Organism: Listeria monocytogenes
4 reactions and 7 genes.

1. hydroxyethylthiazole kinase, EC 2.7.1.50
   ATP + 4-Methyl-5-(2-hydroxyethyl)-thiazole -> H+ + ADP + 4-Methyl-5-(2-phosphoethyl)-thiazole  (cytosol)
   Genes: 565047.3.peg.340

2. thiamine-phosphate diphosphorylase, EC 2.5.1.3
   H+ + 4-Methyl-5-(2-phosphoethyl)-thiazole + 2-Methyl-4-amino-5-hydroxymethylpyrimidine diphosphate -> Diphosphate + Thiamin monophosphate  (cytosol)
   Genes: 565047.3.peg.342

3. thiazole phosphate synthesis
   ATP + L-cysteine + 1-deoxy-D-xylulose 5-phosphate + L-tyrosine -> H2O + H+ + CO2 + AMP + Diphosphate + L-alanine + 4-Methyl-5-(2-phosphoethyl)-thiazole + 4-Hydroxy-benzyl alcohol  (cytosol)
   Genes: 565047.3.peg.1591 or 565047.3.peg.2444 or 565047.3.peg.2099 or 565047.3.peg.1677

4. Thiamin pyrophosphokinase (EC 2.7.6.2)
   ATP + Thiamin -> H+ + Thiamine diphosphate + AMP  (cytosol)
   Genes: 565047.3.peg.1899

Genes: 565047.3.peg.340, 565047.3.peg.1591, 565047.3.peg.2444, 565047.3.peg.2099, 565047.3.peg.1677, 565047.3.peg.1899, 565047.3.peg.342